AGORA2 Shigella flexneri K 218: genome-scale metabolic model of Shigella flexneri K 218 (version 2.01)
AGORA2 reconstructs the metabolism of human-associated microbes: drafts from KBase/ModelSEED refined with the DEMETER pipeline (Heinken et al. 2023, PMID 36658342).

The model has 2928 reactions, 2458 metabolites and 851 genes. Metabolites by compartment: cytosol 1436, extracellular space 511, periplasm 511.

Subsystems (reactions, genes):
- Transport, periplasmatic: 1046, 0
- Exchange/demand reaction: 528, 96
- Drug metabolism: 181, 3
- Glycerophospholipid metabolism: 169, 23
- Fatty acid synthesis: 127, 8
- Nucleotide interconversion: 77, 45
- Reactions with no subsystem: 35, 13
- Cell wall biosynthesis: 34, 21
- Glycolysis/gluconeogenesis: 33, 37
- Lipopolysaccharide biosynthesis: 30, 22
- Valine, leucine, and isoleucine metabolism: 29, 27
- Arginine and proline metabolism: 29, 23
- Citric acid cycle: 25, 37
- Ubiquinone and other terpenoid-quinone biosynthesis: 24, 17
- Folate metabolism: 24, 23
- Pentose phosphate pathway: 24, 24
- Pyruvate metabolism: 23, 35
- Pyrimidine synthesis: 23, 17
- Methionine and cysteine metabolism: 18, 19
- Peptide metabolism: 18, 7
- Starch and sucrose metabolism: 18, 14
- Glycine, serine, alanine, and threonine metabolism: 18, 22
- Biotin metabolism: 17, 8
- NAD metabolism: 17, 17
- Vitamin B12 metabolism: 16, 11
- Phenylalanine metabolism: 16, 22
- Pentose and glucuronate interconversions: 15, 14
- Terpenoid backbone biosynthesis: 15, 9
- Fructose and mannose metabolism: 14, 15
- Glyoxylate and dicarboxylate metabolism: 14, 24
- Tyrosine metabolism: 13, 13
- Vitamin B6 metabolism: 13, 12
- Aminosugar metabolism: 13, 12
- Purine synthesis: 13, 12
- Thiamine metabolism: 13, 14
- Vitamin B2 metabolism: 13, 13
- Histidine metabolism: 12, 10
- Purine catabolism: 11, 12
- CoA synthesis: 11, 9
- Lysine metabolism: 10, 11
- Tryptophan metabolism: 10, 13
- Fatty acid oxidation: 10, 7
- Pyrimidine catabolism: 10, 7
- Glutamate metabolism: 9, 16
- Alanine and aspartate metabolism: 9, 12
- Heme synthesis: 9, 8
- Glutathione metabolism: 8, 12
- Galactose metabolism: 8, 9
- Propanoate metabolism: 7, 12
- Urea cycle: 7, 10
- Sulfur metabolism: 7, 9
- Ascorbate and aldarate metabolism: 6, 5
- Butanoate metabolism: 4, 4
- Nucleotide salvage pathway: 4, 4
- Cholesterol metabolism: 4, 3
- Unassigned: 4, 2
- Others: 3, 3
- Tetrahydrobiopterin metabolism: 3, 2
- Plant polysaccharide degradation: 3, 1
- Inositol phosphate metabolism: 3, 1
- Nitrogen metabolism: 3, 2
- ROS detoxification: 3, 6
- Aminobenzoate degradation: 2, 2
- Beta-alanine metabolism: 2, 2
- Nucleotide sugar metabolism: 2, 4
- tRNA Charging: 2, 2
- Carbon fixation pathways in prokaryotes: 1, 1
- Transport, extracellular: 1, 0
- Miscellaneous: 1, 1
- Squalene and cholesterol synthesis: 1, 1
- Oxidative phosphorylation: 1, 1
- Lipoate metabolism: 1, 3
- Selenoamino acid metabolism: 1, 1